blankName (QuantitativeBiology/ai-hackathon-humangem): Carnitine shuttle (peroxisomal)
Organism: Homo sapiens
8 reactions and 7 genes.

1. MAR03027
   L-carnitine [cytosol] + malonyl-carnitine [peroxisome] <=> L-carnitine [peroxisome] + malonyl-carnitine [cytosol]
   Evidence: PMID 14598172, 18406340, 6361812, 8132483, 1735445, 1988962, 2351134, 2355017, 7892212

2. palmitoyl-CoA:L-carnitine O-palmitoyltransferase, EC 2.3.1.21
   CoA + malonyl-carnitine <=> L-carnitine + malonyl-CoA  (peroxisome)
   Genes: CPT1A or CPT1C or CPT1B
   Evidence: PMID 1735445, 1988962, 2355017, 6361812, 7892212

3. MAR03029
   L-carnitine [cytosol] + O-acetylcarnitine [peroxisome] <=> L-carnitine [peroxisome] + O-acetylcarnitine [cytosol]
   Genes: CRAT
   Evidence: PMID 14598172, 1735445, 18406340, 1988962, 2351134, 2355017, 6361812, 7892212, 8132483

4. Acetyl-CoA:carnitine O-acetyltransferase, EC 2.3.1.7
   CoA + O-acetylcarnitine <=> acetyl-CoA + L-carnitine  (peroxisome)
   Genes: CRAT
   Evidence: PMID 2351134, 12562770, 14598172, 2351134, 6361812, 8132483

5. MAR03033
   L-carnitine [cytosol] + L-octanoylcarnitine [peroxisome] <=> L-carnitine [peroxisome] + L-octanoylcarnitine [cytosol]
   Genes: SLC25A20 or SLC25A29
   Evidence: PMID 14598172, 18406340, 6361812, 8132483, 1735445, 1988962, 2351134, 2355017, 7892212

6. Octanoyl-CoA:L-carnitine O-octanoyltransferase, EC 2.3.1.137
   CoA + L-octanoylcarnitine <=> L-carnitine + octanoyl-CoA  (peroxisome)
   Genes: CROT
   Evidence: PMID 1735445, 1988962, 2355017, 6361812, 7892212

7. MAR03035
   L-carnitine [cytosol] + O-propanoylcarnitine [peroxisome] <=> L-carnitine [peroxisome] + O-propanoylcarnitine [cytosol]
   Genes: SLC25A20 or SLC25A29

8. MAR03037, EC 2.3.1.137
   CoA + O-propanoylcarnitine <=> L-carnitine + propanoyl-CoA  (peroxisome)
   Genes: CRAT
   Evidence: PMID 2351134, 12562770